# Ribosome - Buchnera aphidicola Bp (Baizongia pistaciae)
KEGG pathway bab03010
Organism: Buchnera aphidicola Bp (Baizongia pistaciae) (Prokaryotes > Bacteria > Enterobacteria > Buchnera)
The steps and any description are KEGG's general ones. This genome's genes are matched to them by orthology.
Class: Genetic Information Processing > Translation

## Genes
* bbp_225: 16S ribosomal RNA [K01977]
* bbp_435: 23S ribosomal RNA [K01980]
* bbp_434: 5S ribosomal RNA [K01985]
* rpsA (bbp_286): 30S ribosomal protein S1 [K02945]
* rpsB (bbp_213): ribosomal protein S2 [K02967]
* rpsC (bbp_461): 30S ribosomal protein S3 [K02982]
* rpsD (bbp_443): ribosomal protein S4 [K02986]
* rpsE (bbp_450): 30S ribosomal protein S5 [K02988]
* rpsF (bbp_510): 30S ribosomal protein S6 [K02990]
* rpsG (bbp_471): 30S ribosomal protein S7 [K02992]
* rpsH (bbp_453): 30S ribosomal protein S8 [K02994]
* rpsI (bbp_353): ribosomal protein S9 [K02996]
* rpsJ (bbp_468): 30S ribosomal protein S10 [K02946]
* rpsK (bbp_444): 30S ribosomal protein S11 [K02948]
* rpsL (bbp_472): 30S ribosomal protein S12 [K02950]
* rpsM (bbp_445): 30S ribosomal protein S13 [K02952]
* rpsN (bbp_454): 30S ribosomal protein S14 [K02954]
* rpsO (bbp_337): 30S ribosomal protein S15 [K02956]
* rpsP (bbp_357): 30S ribosomal protein S16 [K02959]
* rpsQ (bbp_458): 30S ribosomal protein S17 [K02961]
* rpsR (bbp_509): 30S ribosomal protein S18 [K02963]
* rpsS (bbp_463): S19 ribosomal protein [K02965]
* rpsT (bbp_140): 30S ribosomal protein S20 [K02968]
* rpsU (bbp_054): 30S ribosomal protein S21 [K02970]
* rplA (bbp_038): 50S ribosomal protein L1 [K02863]
* rplB (bbp_464): 50S ribosomal protein L2 [K02886]
* rplC (bbp_467): 50S ribosomal protein L3 [K02906]
* rplD (bbp_466): 50S ribosomal protein L4 [K02926]
* rplE (bbp_455): 50S ribosomal protein L5 [K02931]
* rplF (bbp_452): 50S ribosomal protein L6 [K02933]
* rplI (bbp_508): 50S ribosomal protein L9 [K02939]
* rplJ (bbp_037): 50S ribosomal protein L10 [K02864]
* rplK (bbp_039): 50S ribosomal protein L11 [K02867]
* rplL (bbp_036): 50S ribosomal protein L7/L12 [K02935]
* rplM (bbp_354): 50S ribosomal protein L13 [K02871]
* rplN (bbp_457): 50S ribosomal protein L14 [K02874]
* rplO (bbp_448): 50S ribosomal protein L15 [K02876]
* rplP (bbp_460): 50S ribosomal protein L16 [K02878]
* rplQ (bbp_441): 50S ribosomal protein L17 [K02879]
* rplR (bbp_451): 50S ribosomal protein L18 [K02881]
* rplS (bbp_360): 50S ribosomal protein L19 [K02884]
* rplT (bbp_122): 50S ribosomal protein L20 [K02887]
* rplU (bbp_350): 50S ribosomal protein L21 [K02888]
* rplV (bbp_462): 50S ribosomal protein L22 [K02890]
* rplW (bbp_465): 50S ribosomal protein L23 [K02892]
* rplX (bbp_456): ribosomal protein L24 [K02895]
* rplY (bbp_129): 50S ribosomal protein L25 [K02897]
* rpmA (bbp_351): 50S ribosomal protein L27 [K02899]
* rpmB (bbp_080): 50S ribosomal protein L28 [K02902]
* rpmC (bbp_459): 50S ribosomal protein L29 [K02904]
* rpmD (bbp_449): 50S ribosomal protein L30 [K02907]
* rpmE (bbp_522): 50S ribosomal protein L31 [K02909]
* rpmF (bbp_319): 50S ribosomal protein L32 [K02911]
* rpmG (bbp_079): 50S ribosomal protein L33 [K02913]
* rpmH (bbp_013): 50S ribosomal protein L34 [K02914]
* rpmI (bbp_121): 50S ribosomal protein L35 [K02916]
* rpmJ (bbp_446): 50S ribosomal protein L36 [K02919]
